Pathway: Metabolic pathways - Escherichia coli JJ1886 (part 4 of 10)
KEGG pathway ecoj01100
Organism: Escherichia coli JJ1886 (Prokaryotes > Bacteria > Enterobacteria > Escherichia)
The steps and any description are KEGG's general ones. This genome's genes are matched to them by orthology.

De novo pyrimidine biosynthesis, glutamine (+ PRPP) => UMP (module M00051, complete in this genome)
3. N-Carbamoyl-L-aspartate <=> (S)-Dihydroorotate. (S)-Dihydroorotate + H2O <=> N-Carbamoyl-L-aspartate (R01993, EC 3.5.2.3). Catalysed by dihydroorotase: P423_05725.
4. (S)-Dihydroorotate <=> Orotate. (S)-Dihydroorotate + Quinone <=> Orotate + Hydroquinone (R01868, EC 1.3.5.2). Catalysed by dihydroorotate dehydrogenase: P423_05205.
5. Orotate + 5-Phospho-alpha-D-ribose 1-diphosphate <=> Orotidine 5'-phosphate. Orotidine 5'-phosphate + Diphosphate <=> Orotate + 5-Phospho-alpha-D-ribose 1-diphosphate (R01870, EC 2.4.2.10). Catalysed by orotate phosphoribosyltransferase: pyrE (P423_20225).
6. Orotidine 5'-phosphate <=> UMP. Orotidine 5'-phosphate <=> UMP + CO2 (R00965, EC 4.1.1.23). Catalysed by orotidine-5'-phosphate decarboxylase: P423_07570.

Glyoxylate cycle (module M00012, complete in this genome)
1. Acetyl-CoA + Oxaloacetate <=> Citrate. Reaction R00351 (gltA, P423_01775), as in step 1 of module M00009.
2. Citrate <=> cis-Aconitate. Reaction R01325 (P423_03815, P423_07545, P423_00635), as in step 2 of module M00009.
3. cis-Aconitate <=> Isocitrate. Reaction R01900 (P423_03815, P423_07545, P423_00635), as in step 2 of module M00009.
4. Isocitrate <=> Glyoxylate. Isocitrate <=> Succinate + Glyoxylate (R00479, EC 4.1.3.1). Catalysed by isocitrate/methylisocitrate lyase: P423_22245.
5. Acetyl-CoA + Glyoxylate <=> (S)-Malate. (S)-Malate + CoA <=> Acetyl-CoA + H2O + Glyoxylate (R00472, EC 2.3.3.9). Catalysed by malate synthase: P423_16785, P423_22240.
6. (S)-Malate <=> Oxaloacetate. Reaction R00342 (P423_18110), as in step 10 of module M00009.

Trans-cinnamate degradation, trans-cinnamate => acetyl-CoA (module M00545, complete in this genome)
1. trans-Cinnamate <=> cis-3-(3-Carboxyethenyl)-3,5-cyclohexadiene-1,2-diol. Reaction R06783. No gene is listed for this step.
2. cis-3-(3-Carboxyethenyl)-3,5-cyclohexadiene-1,2-diol <=> trans-2,3-Dihydroxycinnamate. Reaction R06785. No gene is listed for this step.
3. From the substrate of step 1: trans-Cinnamate <=> trans-3-Hydroxycinnamate. Reaction R06781. No gene is listed for this step.
4. trans-3-Hydroxycinnamate <=> trans-2,3-Dihydroxycinnamate. trans-3-Hydroxycinnamate + Oxygen + NADH + H+ <=> trans-2,3-Dihydroxycinnamate + H2O + NAD+ (R06787, EC 1.14.13.127). Catalysed by 3-(3-hydroxy-phenyl)propionate hydroxylase: mhpA (P423_01825).
5. trans-2,3-Dihydroxycinnamate <=> 2-Hydroxy-6-ketononatrienedioate. trans-2,3-Dihydroxycinnamate + Oxygen <=> 2-Hydroxy-6-ketononatrienedioate (R06788, EC 1.13.11.16). Catalysed by 2,3-dihydroxyphenylpropionate 1,2-dioxygenase: mhpB (P423_01830).
6. 2-Hydroxy-6-ketononatrienedioate <=> 2-Hydroxy-2,4-pentadienoate. 2-Hydroxy-6-ketononatrienedioate + H2O <=> 2-Hydroxy-2,4-pentadienoate + Fumarate (R06789, EC 3.7.1.14). Catalysed by 2-hydroxy-6-oxonona-2,4-dienedioate hydrolase: P423_01835.
7. 2-Hydroxy-2,4-pentadienoate <=> 4-Hydroxy-2-oxopentanoate. 2-Hydroxy-2,4-pentadienoate + H2O <=> 4-Hydroxy-2-oxopentanoate (R02601, EC 4.2.1.80). Catalysed by 2-keto-4-pentenoate hydratase: P423_01840.
8. 4-Hydroxy-2-oxopentanoate <=> Acetaldehyde. Acetaldehyde + Pyruvate <=> 4-Hydroxy-2-oxopentanoate (R00750, EC 4.1.3.39). Catalysed by 4-hydroxy 2-oxovalerate aldolase: P423_01850.
9. Acetaldehyde <=> Acetyl-CoA. Acetaldehyde + CoA + NAD+ <=> Acetyl-CoA + NADH + H+ (R00228, EC 1.2.1.10). Catalysed by aldehyde dehydrogenase: P423_13540; acetaldehyde dehydrogenase / alcohol dehydrogenase: P423_07010; acetaldehyde dehydrogenase: P423_01845.

Und-P-alpha-L-Ara4N biosynthesis, UDP-Glc => UDP-L-Ara4FN => Und-P-alpha-L-Ara4N (module M00761, complete in this genome)
1. UDP-glucose <=> UDP-glucuronate. UDP-glucose + H2O + 2 NAD+ <=> UDP-glucuronate + 2 NADH + 2 H+ (R00286, EC 1.1.1.22). Catalysed by UDPglucose 6-dehydrogenase: P423_11520.
2. UDP-glucuronate <=> UDP-L-Ara4O. UDP-glucuronate + NAD+ <=> UDP-L-Ara4O + CO2 + NADH + H+ (R07658, EC 1.1.1.305). Catalysed by UDP-4-amino-4-deoxy-L-arabinose formyltransferase / UDP-glucuronic acid dehydrogenase (UDP-4-keto-hexauronic acid decarboxylating): P423_12625.
3. UDP-L-Ara4O <=> UDP-L-Ara4N. UDP-L-Ara4O + L-Glutamate <=> UDP-L-Ara4N + 2-Oxoglutarate (R07659, EC 2.6.1.87). Catalysed by UDP-4-amino-4-deoxy-L-arabinose-oxoglutarate aminotransferase: P423_12615.
4. UDP-L-Ara4N <=> UDP-L-Ara4FN. 10-Formyltetrahydrofolate + UDP-L-Ara4N <=> Tetrahydrofolate + UDP-L-Ara4FN (R07660, EC 2.1.2.13). Catalysed by UDP-4-amino-4-deoxy-L-arabinose formyltransferase / UDP-glucuronic acid dehydrogenase (UDP-4-keto-hexauronic acid decarboxylating): P423_12625.
5. UDP-L-Ara4FN <=> Undecaprenyl phosphate alpha-L-Ara4FN. UDP-L-Ara4FN + di-trans,poly-cis-Undecaprenyl phosphate <=> Undecaprenyl phosphate alpha-L-Ara4FN + UDP (R07661, EC 2.4.2.53). Catalysed by undecaprenyl-phosphate 4-deoxy-4-formamido-L-arabinose transferase: P423_12620.
6. Undecaprenyl phosphate alpha-L-Ara4FN <=> Undecaprenyl phosphate alpha-L-Ara4N. Undecaprenyl phosphate alpha-L-Ara4FN + H2O <=> Undecaprenyl phosphate alpha-L-Ara4N + Formate (R07662, EC 3.5.1.-). Catalysed by undecaprenyl phosphate-alpha-L-ara4FN deformylase: P423_12630.

Pyrimidine deoxyribonucleotide biosynthesis, UDP => dTTP (module M00938, complete in this genome)
1. UDP <=> dUDP. Reaction R02018 (P423_12515, P423_14650, P423_12520, P423_14655), as in step 7 of module M00053.
2. dUDP <=> dUTP. Reaction R02331 (P423_13820), as in step 8 of module M00053.
3. dUTP <=> dUMP. dUTP + H2O <=> dUMP + Diphosphate (R02100, EC 3.6.1.23). Catalysed by dUTP diphosphatase: P423_20215.
4. dUMP <=> dTMP. dUMP + 5,10-Methylenetetrahydrofolate <=> Dihydrofolate + dTMP (R02101, EC 2.1.1.45). Catalysed by thymidylate synthase: P423_15635.
5. dTMP <=> dTDP. ATP + dTMP <=> ADP + dTDP (R02094, EC 2.7.4.9). Catalysed by dTMP kinase: P423_05905.
6. dTDP <=> dTTP. ATP + dTDP <=> ADP + dTTP (R02093, EC 2.7.4.6). Catalysed by nucleoside-diphosphate kinase: P423_13820.

Adenine ribonucleotide degradation, AMP => Urate (module M00958, complete in this genome)
1. AMP <=> IMP. Reaction R00181. No gene is listed for this step.
2. IMP <=> Inosine. IMP + H2O <=> Inosine + Orthophosphate (R01126, EC 3.1.3.5, 3.1.3.-). Catalysed by 5'-nucleotidase: P423_03290; 5'/3'-nucleotidase: surE (P423_15045); 5'-nucleotidase / UDP-sugar diphosphatase: ushA (P423_02440); GMP/IMP 5'-nucleotidase: P423_18945.
3. From the substrate of step 1: AMP <=> Adenosine. AMP + H2O <=> Adenosine + Orthophosphate (R00183, EC 3.1.3.5). Catalysed by 5'-nucleotidase: P423_03290; 5'/3'-nucleotidase: surE; 5'-nucleotidase / UDP-sugar diphosphatase: ushA.
4. Adenosine <=> Inosine. Adenosine + H2O <=> Inosine + Ammonia (R01560, EC 3.5.4.4). Catalysed by adenosine deaminase: P423_08680; purine-nucleoside/S-methyl-5'-thioadenosine phosphorylase / adenosine deaminase: P423_14180.
5. Inosine <=> Hypoxanthine. Inosine + Orthophosphate <=> Hypoxanthine + alpha-D-Ribose 1-phosphate (R01863, EC 2.4.2.1). Catalysed by purine-nucleoside phosphorylase: P423_13355; purine-nucleoside phosphorylase: deoD (P423_24900); purine-nucleoside/S-methyl-5'-thioadenosine phosphorylase / adenosine deaminase: P423_14180; purine/pyrimidine-nucleoside phosphorylase: P423_01990.
6. Hypoxanthine <=> Xanthine. Hypoxanthine + NAD+ + H2O <=> Xanthine + NADH + H+ (R01768, EC 1.17.1.4). Catalysed by xanthine dehydrogenase molybdenum-binding subunit: P423_15740; xanthine dehydrogenase FAD-binding subunit: P423_15745; xanthine dehydrogenase iron-sulfur-binding subunit: P423_15750.
7. Xanthine <=> Urate. Xanthine + NAD+ + H2O <=> Urate + NADH + H+ (R02103, EC 1.17.1.4). Catalysed by xanthine dehydrogenase molybdenum-binding subunit: P423_15740; xanthine dehydrogenase FAD-binding subunit: P423_15745; xanthine dehydrogenase iron-sulfur-binding subunit: P423_15750.

Ornithine biosynthesis, glutamate => ornithine (module M00028, complete in this genome)
1. L-Glutamate <=> N-Acetyl-L-glutamate. Acetyl-CoA + L-Glutamate <=> CoA + N-Acetyl-L-glutamate (R00259, EC 2.3.1.1). Catalysed by amino-acid N-acetyltransferase: P423_15590.
2. N-Acetyl-L-glutamate <=> N-Acetyl-L-glutamate 5-phosphate. ATP + N-Acetyl-L-glutamate <=> ADP + N-Acetyl-L-glutamate 5-phosphate (R02649, EC 2.7.2.8). Catalysed by acetylglutamate kinase: P423_21955.
3. N-Acetyl-L-glutamate 5-phosphate <=> N-Acetyl-L-glutamate 5-semialdehyde. N-Acetyl-L-glutamate 5-semialdehyde + Orthophosphate + NADP+ <=> N-Acetyl-L-glutamate 5-phosphate + NADPH + H+ (R03443, EC 1.2.1.38). Catalysed by N-acetyl-gamma-glutamyl-phosphate reductase: P423_21950.
4. N-Acetyl-L-glutamate 5-semialdehyde <=> N-Acetylornithine. N-Acetylornithine + 2-Oxoglutarate <=> N-Acetyl-L-glutamate 5-semialdehyde + L-Glutamate (R02283, EC 2.6.1.11). Catalysed by acetylornithine/N-succinyldiaminopimelate aminotransferase: argD.
5. N-Acetylornithine <=> L-Ornithine. N-Acetylornithine + H2O <=> Acetate + L-Ornithine (R00669, EC 3.5.1.16). Catalysed by acetylornithine deacetylase: P423_21945.

Guanine ribonucleotide biosynthesis, IMP => GDP,GTP (module M00050, complete in this genome)
1. IMP <=> Xanthosine 5'-phosphate. IMP + NAD+ + H2O <=> Xanthosine 5'-phosphate + NADH + H+ (R01130, EC 1.1.1.205). Catalysed by IMP dehydrogenase: P423_13755.
2. Xanthosine 5'-phosphate <=> GMP. ATP + Xanthosine 5'-phosphate + Ammonia <=> AMP + Diphosphate + GMP (R01230, EC 6.3.5.2). Catalysed by GMP synthase (glutamine-hydrolysing): guaA (P423_13750). Alternatively: ATP + Xanthosine 5'-phosphate + L-Glutamine + H2O <=> AMP + Diphosphate + GMP + L-Glutamate (R01231, EC 6.3.5.2). Catalysed by GMP synthase (glutamine-hydrolysing): guaA.
3. GMP <=> GDP. ATP + GMP <=> ADP + GDP (R00332, EC 2.7.4.8). Catalysed by guanylate kinase: gmk (P423_20250).
4. GDP <=> GTP. ATP + GDP <=> ADP + GTP (R00330, EC 2.7.4.6). Catalysed by nucleoside-diphosphate kinase: P423_13820.

Pyrimidine ribonucleotide biosynthesis, UMP => UDP/UTP,CDP/CTP (module M00052, complete in this genome)
1. UMP <=> UDP. ATP + UMP <=> ADP + UDP (R00158, EC 2.7.4.22). Catalysed by uridylate kinase: P423_00915.
2. UDP <=> UTP. ATP + UDP <=> ADP + UTP (R00156, EC 2.7.4.6). Catalysed by nucleoside-diphosphate kinase: P423_13820.
3. UTP <=> CTP. ATP + UTP + Ammonia <=> ADP + Orthophosphate + CTP (R00571, EC 6.3.4.2). Catalysed by CTP synthase: pyrG (P423_15215). Alternatively: ATP + UTP + L-Glutamine + H2O <=> ADP + Orthophosphate + CTP + L-Glutamate (R00573, EC 6.3.4.2). Catalysed by CTP synthase: pyrG.
4. CTP <=> CDP. ATP + CDP <=> ADP + CTP (R00570, EC 2.7.4.6). Catalysed by nucleoside-diphosphate kinase: P423_13820.

Glucuronate degradation, glucuronate => pyruvate + glyceraldehyde-3P (module M00061, complete in this genome)
1. D-Glucuronate <=> D-Fructuronate (R01482, EC 5.3.1.12). Catalysed by glucuronate isomerase: P423_17455.
2. D-Fructuronate <=> D-Mannonate. D-Mannonate + NAD+ <=> D-Fructuronate + NADH + H+ (R02454, EC 1.1.1.57). Catalysed by fructuronate reductase: P423_08455, P423_24585.
3. D-Mannonate <=> 2-Dehydro-3-deoxy-D-gluconate. D-Mannonate <=> 2-Dehydro-3-deoxy-D-gluconate + H2O (R05606, EC 4.2.1.8). Catalysed by mannonate dehydratase: P423_24580; mannonate dehydratase: P423_08470.
4. 2-Dehydro-3-deoxy-D-gluconate <=> 2-Dehydro-3-deoxy-6-phospho-D-gluconate. ATP + 2-Dehydro-3-deoxy-D-gluconate <=> ADP + 2-Dehydro-3-deoxy-6-phospho-D-gluconate (R01541, EC 2.7.1.45). Catalysed by 2-dehydro-3-deoxygluconokinase: P423_19620.
5. 2-Dehydro-3-deoxy-6-phospho-D-gluconate <=> Pyruvate + D-Glyceraldehyde 3-phosphate. 2-Dehydro-3-deoxy-6-phospho-D-gluconate <=> D-Glyceraldehyde 3-phosphate + Pyruvate (R05605, EC 4.1.2.14). Catalysed by 2-dehydro-3-deoxyphosphogluconate aldolase / (4S)-4-hydroxy-2-oxoglutarate aldolase: P423_09815.

ADP-LDmanHep biosynthesis, sedoheptulose-7P => ADP-LDmanHep (module M00064, complete in this genome)
1. Sedoheptulose 7-phosphate <=> D-glycero-beta-D-manno-Heptose 7-phosphate (R05645, EC 5.3.1.28). Catalysed by D-sedoheptulose 7-phosphate isomerase: gmhA (P423_01170).
2. D-glycero-beta-D-manno-Heptose 7-phosphate <=> D-glycero-beta-D-manno-Heptose 1,7-bisphosphate. ATP + D-glycero-beta-D-manno-Heptose 7-phosphate <=> ADP + D-glycero-beta-D-manno-Heptose 1,7-bisphosphate (R05646, EC 2.7.1.167). Catalysed by D-beta-D-heptose 7-phosphate kinase / D-beta-D-heptose 1-phosphate adenosyltransferase: P423_17255.
3. D-glycero-beta-D-manno-Heptose 1,7-bisphosphate <=> D-glycero-beta-D-manno-Heptose 1-phosphate. D-glycero-beta-D-manno-Heptose 1,7-bisphosphate + H2O <=> D-glycero-beta-D-manno-Heptose 1-phosphate + Orthophosphate (R05647, EC 3.1.3.82). Catalysed by D-glycero-D-manno-heptose 1,7-bisphosphate phosphatase: P423_01070.
4. D-glycero-beta-D-manno-Heptose 1-phosphate <=> ADP-D-glycero-beta-D-manno-heptose. ATP + D-glycero-beta-D-manno-Heptose 1-phosphate <=> Diphosphate + ADP-D-glycero-beta-D-manno-heptose (R05644, EC 2.7.7.70). Catalysed by D-beta-D-heptose 7-phosphate kinase / D-beta-D-heptose 1-phosphate adenosyltransferase: P423_17255.
5. ADP-D-glycero-beta-D-manno-heptose <=> ADP-L-glycero-beta-D-manno-heptose (R05176, EC 5.1.3.20). Catalysed by ADP-L-glycero-D-manno-heptose 6-epimerase: rfaD (P423_20105).

NAD biosynthesis, aspartate => quinolinate => NAD (module M00115, complete in this genome)
1. L-Aspartate <=> Iminoaspartate. L-Aspartate + Oxygen <=> Iminoaspartate + Hydrogen peroxide (R00481, EC 1.4.3.16). Catalysed by L-aspartate oxidase: P423_14075.
2. Iminoaspartate <=> Quinolinate. Quinolinate + 2 H2O + Orthophosphate <=> Iminoaspartate + Glycerone phosphate (R04292, EC 2.5.1.72). Catalysed by quinolinate synthase: P423_03705.
3. Quinolinate <=> Nicotinate D-ribonucleotide. Nicotinate D-ribonucleotide + Diphosphate + CO2 <=> Quinolinate + 5-Phospho-alpha-D-ribose 1-diphosphate (R03348, EC 2.4.2.19). Catalysed by nicotinate-nucleotide pyrophosphorylase (carboxylating): P423_00550.
4. Nicotinate D-ribonucleotide <=> Deamino-NAD+. ATP + Nicotinate D-ribonucleotide <=> Diphosphate + Deamino-NAD+ (R03005, EC 2.7.7.1, 2.7.7.18). Catalysed by nicotinate-nucleotide adenylyltransferase: P423_03135; HTH-type transcriptional regulator, transcriptional repressor of NAD biosynthesis genes: P423_22505, P423_24930.
5. Deamino-NAD+ <=> NAD+. ATP + Deamino-NAD+ + Ammonia <=> AMP + Diphosphate + NAD+ (R00189, EC 6.3.1.5). Catalysed by NAD+ synthase: nadE (P423_09260).

Pantothenate biosynthesis, valine/L-aspartate => pantothenate (module M00119, complete in this genome)
1. L-Valine <=> 3-Methyl-2-oxobutanoic acid. Reaction R01214 (P423_20880), as in step 5 of module M00019.
2. 3-Methyl-2-oxobutanoic acid <=> 2-Dehydropantoate. 5,10-Methylenetetrahydrofolate + 3-Methyl-2-oxobutanoic acid + H2O <=> Tetrahydrofolate + 2-Dehydropantoate (R01226, EC 2.1.2.11). Catalysed by 3-methyl-2-oxobutanoate hydroxymethyltransferase: panB (P423_00720).
3. 2-Dehydropantoate <=> (R)-Pantoate. (R)-Pantoate + NADP+ <=> 2-Dehydropantoate + NADPH + H+ (R02472, EC 1.1.1.169). Catalysed by 2-dehydropantoate 2-reductase: P423_02160.
4. New starting compound: L-Aspartate <=> beta-Alanine. L-Aspartate <=> beta-Alanine + CO2 (R00489, EC 4.1.1.11, 4.1.1.15). Catalysed by aspartate 1-decarboxylase: P423_00700; glutamate decarboxylase: P423_08265, P423_19575.
5. (R)-Pantoate + beta-Alanine <=> Pantothenate. ATP + (R)-Pantoate + beta-Alanine <=> AMP + Diphosphate + Pantothenate (R02473, EC 6.3.2.1). Catalysed by pantoate--beta-alanine ligase: panC (P423_00715).

Coenzyme A biosynthesis, pantothenate => CoA (module M00120, complete in this genome)
1. Pantothenate <=> D-4'-Phosphopantothenate. ATP + Pantothenate <=> ADP + D-4'-Phosphopantothenate (R03018, EC 2.7.1.33). Catalysed by type I pantothenate kinase: P423_22045.
2. D-4'-Phosphopantothenate <=> (R)-4'-Phosphopantothenoyl-L-cysteine. CTP + D-4'-Phosphopantothenate + L-Cysteine <=> CMP + Diphosphate + (R)-4'-Phosphopantothenoyl-L-cysteine (R04231, EC 6.3.2.5). Catalysed by phosphopantothenoylcysteine decarboxylase / phosphopantothenate---cysteine ligase: P423_20210.
3. (R)-4'-Phosphopantothenoyl-L-cysteine <=> Pantetheine 4'-phosphate. (R)-4'-Phosphopantothenoyl-L-cysteine <=> Pantetheine 4'-phosphate + CO2 (R03269, EC 4.1.1.36). Catalysed by phosphopantothenoylcysteine decarboxylase / phosphopantothenate---cysteine ligase: P423_20210.
4. Pantetheine 4'-phosphate <=> Dephospho-CoA. ATP + Pantetheine 4'-phosphate <=> Diphosphate + Dephospho-CoA (R03035, EC 2.7.7.3). Catalysed by pantetheine-phosphate adenylyltransferase: coaD (P423_20180).
5. Dephospho-CoA <=> CoA. ATP + Dephospho-CoA <=> ADP + CoA (R00130, EC 2.7.1.24). Catalysed by dephospho-CoA kinase: coaE (P423_00525).

Biotin biosynthesis, pimeloyl-ACP/CoA => biotin (module M00123, complete in this genome)
1. Pimeloyl-[acyl-carrier protein] <=> 8-Amino-7-oxononanoate. Pimeloyl-[acyl-carrier protein] + L-Alanine <=> 8-Amino-7-oxononanoate + Acyl-carrier protein + CO2 (R10124, EC 2.3.1.47). Catalysed by 8-amino-7-oxononanoate synthase: P423_03840, P423_16830.
2. New starting compound: Pimeloyl-CoA <=> 8-Amino-7-oxononanoate. Pimeloyl-CoA + L-Alanine <=> 8-Amino-7-oxononanoate + CoA + CO2 (R03210, EC 2.3.1.47). Catalysed by 8-amino-7-oxononanoate synthase: P423_03840, P423_16830.
3. 8-Amino-7-oxononanoate <=> 7,8-Diaminononanoate. S-Adenosyl-L-methionine + 8-Amino-7-oxononanoate <=> S-Adenosyl-4-methylthio-2-oxobutanoate + 7,8-Diaminononanoate (R03231, EC 2.6.1.62). Catalysed by adenosylmethionine---8-amino-7-oxononanoate aminotransferase: P423_03830.
4. 7,8-Diaminononanoate <=> Dethiobiotin. ATP + 7,8-Diaminononanoate + CO2 <=> ADP + Orthophosphate + Dethiobiotin (R03182, EC 6.3.3.3). Catalysed by dethiobiotin synthetase: bioD (P423_03850), bioD (P423_08530).
5. Dethiobiotin <=> Biotin. Dethiobiotin + Sulfur donor + 2 S-Adenosyl-L-methionine + 2 e- + 2 H+ <=> Biotin + 2 L-Methionine + 2 5'-Deoxyadenosine (R01078, EC 2.8.1.6). Catalysed by biotin synthase: P423_03835.

Ascorbate degradation, ascorbate => D-xylulose-5P (module M00550, complete in this genome)
1. Ascorbate <=> L-Ascorbate 6-phosphate. Protein N(pi)-phospho-L-histidine + Ascorbate <=> Protein histidine + L-Ascorbate 6-phosphate (R07671, EC 2.7.1.194). Catalysed by ascorbate PTS system EIIA or EIIAB component: P423_23350; ascorbate PTS system EIIB component: P423_23345; ascorbate PTS system EIIC component: P423_23340, P423_23795.
2. L-Ascorbate 6-phosphate <=> 3-Dehydro-L-gulonate 6-phosphate. L-Ascorbate 6-phosphate + H2O <=> 3-Dehydro-L-gulonate 6-phosphate (R07677, EC 3.1.1.-). Catalysed by L-ascorbate 6-phosphate lactonase: P423_23335.
3. 3-Dehydro-L-gulonate 6-phosphate <=> L-Xylulose 5-phosphate. 3-Dehydro-L-gulonate 6-phosphate + H+ <=> L-Xylulose 5-phosphate + CO2 (R07125, EC 4.1.1.85). Catalysed by 3-dehydro-L-gulonate-6-phosphate decarboxylase: ulaD (P423_19925), ulaD (P423_23355).
4. L-Xylulose 5-phosphate <=> L-Ribulose 5-phosphate. L-Ribulose 5-phosphate <=> L-Xylulose 5-phosphate (R03244, EC 5.1.3.22). Catalysed by L-ribulose-5-phosphate 3-epimerase: P423_19930, P423_23360.
5. L-Ribulose 5-phosphate <=> D-Xylulose 5-phosphate (R05850, EC 5.1.3.4). Catalysed by L-ribulose-5-phosphate 4-epimerase: araD (P423_00305), araD (P423_19935), sgaE (P423_23365).

Galactonate degradation, De Ley-Doudoroff pathway, galactonate => glycerate-3P (module M00552, complete in this genome)
1. D-Galactonate <=> 2-Dehydro-3-deoxy-D-galactonate. D-Galactonate <=> 2-Dehydro-3-deoxy-D-galactonate + H2O (R03033, EC 4.2.1.6). Catalysed by galactonate dehydratase: P423_20505.
2. 2-Dehydro-3-deoxy-D-galactonate <=> 2-Dehydro-3-deoxy-6-phospho-D-galactonate. ATP + 2-Dehydro-3-deoxy-D-galactonate <=> ADP + 2-Dehydro-3-deoxy-6-phospho-D-galactonate (R03387, EC 2.7.1.58). Catalysed by 2-dehydro-3-deoxygalactonokinase: P423_20515, P423_21300.
3. 2-Dehydro-3-deoxy-6-phospho-D-galactonate <=> D-Glyceraldehyde 3-phosphate. 2-Dehydro-3-deoxy-6-phospho-D-galactonate <=> Pyruvate + D-Glyceraldehyde 3-phosphate (R01064, EC 4.1.2.21). Catalysed by 2-dehydro-3-deoxyphosphogalactonate aldolase: P423_20510, P423_21295.
4. D-Glyceraldehyde 3-phosphate <=> 3-Phospho-D-glyceroyl phosphate. Reaction R01061 (P423_07970, P423_09465), as in step 6 of module M00001.
5. 3-Phospho-D-glyceroyl phosphate <=> 3-Phospho-D-glycerate. Reaction R01512 (P423_16025), as in step 7 of module M00001.

Dissimilatory nitrate reduction, nitrate => ammonia (module M00530, complete in this genome)
1. Nitrate <=> Nitrite. Nitrite + Acceptor + H2O <=> Nitrate + Reduced acceptor (R00798, EC 1.7.99.-). Catalysed by nitrate reductase / nitrite oxidoreductase, alpha subunit: narZ (P423_06910), narZ (P423_08175); nitrate reductase / nitrite oxidoreductase, beta subunit: narH (P423_06915), narH (P423_08170); nitrate reductase gamma subunit: narI (P423_06925), narI (P423_08160); nitrate reductase (cytochrome): P423_12380; nitrate reductase (cytochrome), electron transfer subunit: napB (P423_12365). Alternatively: Nitrate + Hydroquinone <=> Nitrite + Quinone + H2O (R09497, EC 1.7.5.1). Catalysed by nitrate reductase / nitrite oxidoreductase, alpha subunit: narZ; nitrate reductase / nitrite oxidoreductase, beta subunit: narH; nitrate reductase gamma subunit: narI. Alternatively: 2 Ferrocytochrome + Nitrate <=> 2 Ferricytochrome + Nitrite + H2O (R03071, EC 1.9.6.1). Catalysed by nitrate reductase (cytochrome): P423_12380.
2. Nitrite <=> Ammonia. Ammonia + 3 NAD+ + 2 H2O <=> Nitrite + 3 NADH + 3 H+ (R00787, EC 1.7.1.15). Catalysed by nitrite reductase (NADH) large subunit: P423_18800; nitrite reductase (NADH) small subunit: nirD (P423_18805). Alternatively: Ammonia + 2 H2O + 6 Ferricytochrome c <=> Nitrite + 6 Ferrocytochrome c + 6 H+ (R05712, EC 1.7.2.2). Catalysed by nitrite reductase (cytochrome c-552): nrfA (P423_22645).

Galacturonate degradation, bacteria, galacturonate => pyruvate + glyceraldehyde-3P (module M00631, complete in this genome)
1. D-Galacturonate <=> D-Tagaturonate (R01983, EC 5.3.1.12). Catalysed by glucuronate isomerase: P423_17455.
2. D-Tagaturonate <=> D-Altronate. D-Altronate + NAD+ <=> D-Tagaturonate + NADH + H+ (R02555, EC 1.1.1.58). Catalysed by tagaturonate reductase: P423_08355.
3. D-Altronate <=> 2-Dehydro-3-deoxy-D-gluconate. D-Altronate <=> 2-Dehydro-3-deoxy-D-gluconate + H2O (R01540, EC 4.2.1.7). Catalysed by altronate hydrolase: P423_17450; altronate dehydratase large subunit: P423_03525.
4. 2-Dehydro-3-deoxy-D-gluconate <=> 2-Dehydro-3-deoxy-6-phospho-D-gluconate. Reaction R01541 (P423_19620), as in step 4 of module M00061.
5. 2-Dehydro-3-deoxy-6-phospho-D-gluconate <=> Pyruvate + D-Glyceraldehyde 3-phosphate. Reaction R05605 (P423_09815), as in step 5 of module M00061.

Arginine succinyltransferase pathway, arginine => glutamate (module M00879, complete in this genome)
1. L-Arginine <=> N2-Succinyl-L-arginine. Succinyl-CoA + L-Arginine <=> CoA + N2-Succinyl-L-arginine (R00832, EC 2.3.1.109). Catalysed by arginine N-succinyltransferase: P423_09300.
2. N2-Succinyl-L-arginine <=> N2-Succinyl-L-ornithine. N2-Succinyl-L-arginine + 2 H2O <=> N2-Succinyl-L-ornithine + CO2 + 2 Ammonia (R04189, EC 3.5.3.23). Catalysed by succinylarginine dihydrolase: P423_09290.
3. N2-Succinyl-L-ornithine <=> N-Succinyl-L-glutamate 5-semialdehyde. N2-Succinyl-L-ornithine + 2-Oxoglutarate <=> N-Succinyl-L-glutamate 5-semialdehyde + L-Glutamate (R04217, EC 2.6.1.81). Catalysed by succinylornithine aminotransferase: P423_09305.
4. N-Succinyl-L-glutamate 5-semialdehyde <=> N-Succinyl-L-glutamate. N-Succinyl-L-glutamate 5-semialdehyde + NAD+ + H2O <=> N-Succinyl-L-glutamate + NADH + H+ (R05049, EC 1.2.1.71). Catalysed by succinylglutamic semialdehyde dehydrogenase: astD (P423_09295).
5. N-Succinyl-L-glutamate <=> L-Glutamate. N-Succinyl-L-glutamate + H2O <=> L-Glutamate + Succinate (R00411, EC 3.5.1.96). Catalysed by succinylglutamate desuccinylase: P423_09285.

Molybdenum cofactor biosynthesis, GTP => molybdenum cofactor (module M00880, complete in this genome)
1. GTP <=> (8S)-3',8-Cyclo-7,8-dihydroguanosine 5'-triphosphate. GTP + S-Adenosyl-L-methionine + Reduced acceptor <=> (8S)-3',8-Cyclo-7,8-dihydroguanosine 5'-triphosphate + 5'-Deoxyadenosine + L-Methionine + Acceptor (R09394, EC 4.1.99.22). Catalysed by GTP 3',8-cyclase: moaA (P423_03865).
2. (8S)-3',8-Cyclo-7,8-dihydroguanosine 5'-triphosphate <=> Precursor Z. (8S)-3',8-Cyclo-7,8-dihydroguanosine 5'-triphosphate + H2O <=> Precursor Z + Diphosphate (R11372, EC 4.6.1.17). Catalysed by cyclic pyranopterin monophosphate synthase: moaC (P423_03875).
3. Precursor Z <=> Molybdopterin. Precursor Z + 2 Thiocarboxy-[sulfur-carrier protein] <=> Molybdopterin + 2 Sulfur-carrier protein (R09395, EC 2.8.1.12). Catalysed by molybdopterin synthase catalytic subunit: moaE (P423_03885).
4. Molybdopterin <=> Adenylated molybdopterin. ATP + Molybdopterin <=> Diphosphate + Adenylated molybdopterin (R09726, EC 2.7.7.75). Catalysed by molybdopterin adenylyltransferase: P423_03870; molybdopterin adenylyltransferase: mogA (P423_00040).
5. Adenylated molybdopterin <=> Molybdoenzyme molybdenum cofactor. Adenylated molybdopterin + Molybdate <=> Molybdoenzyme molybdenum cofactor + AMP + H2O (R09735, EC 2.10.1.1). Catalysed by molybdopterin molybdotransferase: P423_04105.

Pyrimidine degradation, uracil => 3-hydroxypropanoate (module M00939, complete in this genome)
1. Uracil <=> (Z)-3-Ureidoacrylate peracid. Uracil + Reduced FMN + Oxygen <=> (Z)-3-Ureidoacrylate peracid + FMN (R09936, EC 1.14.99.46). Catalysed by pyrimidine oxygenase: P423_05500; flavin reductase: P423_05475.
2. (Z)-3-Ureidoacrylate peracid <=> (Z)-3-Peroxyaminoacrylate. (Z)-3-Ureidoacrylate peracid + H2O <=> (Z)-3-Peroxyaminoacrylate + Carbamate (R09947, EC 3.5.1.110). Catalysed by ureidoacrylate peracid hydrolase: P423_05495.
3. (Z)-3-Peroxyaminoacrylate <=> Aminoacrylate (R09982). Catalysed by aminoacrylate peracid reductase: P423_05490.
4. Aminoacrylate <=> 3-Oxopropanoate. Aminoacrylate + H2O <=> 3-Oxopropanoate + Ammonia (R09983, EC 3.5.1.-). Catalysed by aminoacrylate hydrolase: P423_05485.
5. 3-Oxopropanoate <=> 3-Hydroxypropanoate. 3-Hydroxypropanoate + NADP+ <=> 3-Oxopropanoate + NADPH + H+ (R09289, EC 1.1.1.-). Catalysed by 3-hydroxypropanoate dehydrogenase: P423_05480; 3-hydroxy acid dehydrogenase / malonic semialdehyde reductase: P423_08440.

GABA (gamma-Aminobutyrate) shunt (module M00027, complete in this genome)
1. L-Glutamate <=> 4-Aminobutanoate. L-Glutamate <=> 4-Aminobutanoate + CO2 (R00261, EC 4.1.1.15). Catalysed by glutamate decarboxylase: P423_08265, P423_19575.
2. 4-Aminobutanoate <=> Succinate semialdehyde. 4-Aminobutanoate + 2-Oxoglutarate <=> Succinate semialdehyde + L-Glutamate (R01648, EC 2.6.1.19). Catalysed by 4-aminobutyrate aminotransferase / (S)-3-amino-2-methylpropionate transaminase / 5-aminovalerate transaminase: P423_14585.
3. Succinate semialdehyde <=> Succinate. Succinate semialdehyde + NAD+ + H2O <=> Succinate + NADH + H+ (R00713, EC 1.2.1.16, 1.2.1.24). Catalysed by succinate-semialdehyde dehydrogenase / glutarate-semialdehyde dehydrogenase: gabD; succinate-semialdehyde dehydrogenase: P423_08375. Alternatively: Succinate semialdehyde + NADP+ + H2O <=> Succinate + NADPH + H+ (R00714, EC 1.2.1.16, 1.2.1.79). Catalysed by succinate-semialdehyde dehydrogenase / glutarate-semialdehyde dehydrogenase: gabD; succinate-semialdehyde dehydrogenase: P423_08375.

Adenine ribonucleotide biosynthesis, IMP => ADP,ATP (module M00049, complete in this genome)
1. IMP <=> N6-(1,2-Dicarboxyethyl)-AMP. GTP + IMP + L-Aspartate <=> GDP + Orthophosphate + N6-(1,2-Dicarboxyethyl)-AMP (R01135, EC 6.3.4.4). Catalysed by adenylosuccinate synthase: P423_23260.
2. N6-(1,2-Dicarboxyethyl)-AMP <=> AMP. N6-(1,2-Dicarboxyethyl)-AMP <=> Fumarate + AMP (R01083, EC 4.3.2.2). Catalysed by adenylosuccinate lyase: P423_06070.
3. AMP <=> ADP. ATP + AMP <=> 2 ADP (R00127, EC 2.7.4.3). Catalysed by adenylate kinase: adk (P423_02410).
4. ADP <=> ATP. ATP + NDP <=> ADP + Nucleoside triphosphate (R00331, EC 2.7.4.6). Catalysed by nucleoside-diphosphate kinase: P423_13820.

Polyamine biosynthesis, arginine => agmatine => putrescine => spermidine (module M00133, complete in this genome)
1. L-Arginine <=> Agmatine. L-Arginine <=> Agmatine + CO2 (R00566, EC 4.1.1.19). Catalysed by arginine decarboxylase: P423_22915; arginine decarboxylase: P423_16120.
2. Agmatine <=> Putrescine. Agmatine + H2O <=> Putrescine + Urea (R01157, EC 3.5.3.11). Catalysed by agmatinase: P423_16110.
3. New starting compound: S-Adenosyl-L-methionine <=> S-Adenosylmethioninamine. S-Adenosyl-L-methionine + H+ <=> S-Adenosylmethioninamine + CO2 (R00178, EC 4.1.1.50). Catalysed by S-adenosylmethionine decarboxylase: P423_00645.
4. S-Adenosylmethioninamine + Putrescine <=> Spermidine. S-Adenosylmethioninamine + Putrescine <=> 5'-Methylthioadenosine + Spermidine (R01920, EC 2.5.1.16). Catalysed by spermidine synthase: P423_00650.

CMP-KDO biosynthesis, ribulose-5P => CMP-KDO (module M00063, complete in this genome)
1. D-Ribulose 5-phosphate <=> D-Arabinose 5-phosphate. D-Arabinose 5-phosphate <=> D-Ribulose 5-phosphate (R01530, EC 5.3.1.13). Catalysed by arabinose-5-phosphate isomerase: P423_15565, P423_16655, P423_17950.
2. D-Arabinose 5-phosphate <=> 3-Deoxy-D-manno-octulosonate 8-phosphate. 3-Deoxy-D-manno-octulosonate 8-phosphate + Orthophosphate <=> Phosphoenolpyruvate + D-Arabinose 5-phosphate + H2O (R03254, EC 2.5.1.55). Catalysed by 2-dehydro-3-deoxyphosphooctonate aldolase (KDO 8-P synthase): P423_06860.
3. 3-Deoxy-D-manno-octulosonate 8-phosphate <=> 3-Deoxy-D-manno-octulosonate. 3-Deoxy-D-manno-octulosonate 8-phosphate + H2O <=> 3-Deoxy-D-manno-octulosonate + Orthophosphate (R03350, EC 3.1.3.45). Catalysed by 3-deoxy-D-manno-octulosonate 8-phosphate phosphatase (KDO 8-P phosphatase): P423_17955.
